One subsystem of AGORA 1.03 Clostridium difficile R20291, a genome-scale metabolic model of Clostridium difficile R20291: 11 reactions and 4 genes.

1. 4-hydroxyphenylacetate decarboxylase (yielding 4-methylcatechol)
   (3,4-dihydroxyphenyl)acetate + proton => 4-Methylcatechol + carbon dioxide  (cytosol)

2. 5 carboxy 2 oxohept 3 enedioate decarboxylation
   5-Carboxy-2-oxohept-3-enedioate + proton => 2-Hydroxyhepta-2-4-dienedioate + carbon dioxide  (cytosol)
   Genes: 645463.20.peg.848

3. Arogenate dehydrogenase (NAD+)
   L-Arogenate + Nicotinamide adenine dinucleotide <=> carbon dioxide + Nicotinamide adenine dinucleotide - reduced + L-tyrosine  (cytosol)
   Genes: 645463.20.peg.1872

4. Tyrosine Transaminase, EC 2.6.1.1, 2.6.1.5, 2.6.1.57
   2-Oxoglutarate + L-tyrosine <=> 3-(4-hydroxyphenyl)pyruvate + L-glutamate(1-)  (cytosol)
   Genes: 645463.3.peg.1478 or 645463.3.peg.2553

5. 4-hydroxyphenylpyruvate decarboxylase
   3-(4-hydroxyphenyl)pyruvate + proton => (4-hydroxyphenyl)acetaldehyde + carbon dioxide  (cytosol)

6. 4-Hydroxyphenylacetaldehyde:NADP+ Oxidoreductase
   (4-hydroxyphenyl)acetaldehyde + Water + Nicotinamide adenine dinucleotide phosphate <=> 4-hydroxyphenylacetate + 2 proton + Nicotinamide adenine dinucleotide phosphate - reduced  (cytosol)

7. 4-hydroxyphenylacetate decarboxylase
   4-hydroxyphenylacetate => carbon dioxide + p-Cresol  (cytosol)

8. phenylacetate-CoA ligase (hydroxyphenylacetate)
   4-hydroxyphenylacetate + ATP + Coenzyme A <=> AMP + 4-Hydroxyphenylacetyl-CoA + Diphosphate  (cytosol)

9. indolepyruvate ferredoxin oxidoreductase (hydroxyphenylpyvurate)
   3-(4-hydroxyphenyl)pyruvate + Coenzyme A + Oxidized ferredoxin + proton <=> carbon dioxide + Reduced ferredoxin + 4-Hydroxyphenylacetyl-CoA  (cytosol)

10. prephenate dehydrogenase, EC 1.3.1.12
   Nicotinamide adenine dinucleotide + Prephenate => 3-(4-hydroxyphenyl)pyruvate + carbon dioxide + Nicotinamide adenine dinucleotide - reduced  (cytosol)
   Genes: 645463.20.peg.1872

11. PrephenateNADP+ oxidoreductase(decarboxylating), EC 1.3.1.13
   Nicotinamide adenine dinucleotide phosphate + Prephenate => 3-(4-hydroxyphenyl)pyruvate + carbon dioxide + Nicotinamide adenine dinucleotide phosphate - reduced  (cytosol)
   Genes: 645463.20.peg.1872

Subsystem: Tyrosine metabolism